fattyacidbiosynthesisinitiationI in an organism or community that the file does not name
Subsystem of PlantCoreMetabolism v2.1.0 (corihart/Thesis_code), a genome-scale metabolic model of an organism or community that the file does not name. It holds 3 reactions.

reaction | equation | compartment | EC | gene rule | PMID
ACETYL-COA-CARBOXYLTRANSFER-RXN:Acetyl-CoA carboxylase | H2CO3 + ACETYL-COA + ATP -> MALONYL-COA + Pi + ADP + H+ | plastid | 6.4.1.2 | - | -
MALONYL-COA-ACP-TRANSACYL-RXN:[Acyl-carrier protein] S-malonyltransferase | MALONYL-COA + ACP -> CO-A + MALONYL_ACP | plastid | 2.3.1.39 | - | -
2.3.1.180-RXN:Beta-ketoacyl-acyl-carrier-protein synthase III | ACETYL-COA + MALONYL_ACP + H+ -> Acetoacetyl_ACPs + CARBON-DIOXIDE + CO-A | plastid | 2.3.1.180 | - | -